A KEGG organism pathway
Organism: Dokdonia sp. Dokd-P16 (Prokaryotes > Bacteria > Bacteroidota > Dokdonia)
Derived from the reference map by orthology, which does not show that the pathway is active here.

[Reactions]
L-Selenocysteine => L-Alanine + Hydrogen selenide. L-Selenocysteine + Reduced acceptor <=> Hydrogen selenide + L-Alanine + Acceptor (R03599, EC 4.4.1.16). Catalysed by cysteine desulfurase / selenocysteine lyase: DCS32_04490.
Selenate => Adenylyl selenate. ATP + Selenate <=> Diphosphate + Adenylyl selenate (R04929, EC 2.7.7.4). Catalysed by sulfate adenylyltransferase subunit 1: DCS32_08330; sulfate adenylyltransferase subunit 2: DCS32_08325.
Se-Methyl-L-selenocysteine => Methaneselenol. Se-Methyl-L-selenocysteine + H2O <=> Pyruvate + Ammonia + Methaneselenol (R09366, EC 4.4.1.1). Catalysed by cystathionine gamma-lyase: DCS32_05490.
L-Selenocystathionine => Selenohomocysteine. L-Selenocystathionine + H2O <=> Selenohomocysteine + Ammonia + Pyruvate (R04941, EC 4.4.1.13). Catalysed by cysteine-S-conjugate beta-lyase: DCS32_12760.
Selenohomocysteine => L-Selenomethionine. Selenohomocysteine + 5-Methyltetrahydropteroyltri-L-glutamate <=> L-Selenomethionine + Tetrahydropteroyltri-L-glutamate (R09365, EC 2.1.1.13). Catalysed by 5-methyltetrahydrofolate--homocysteine methyltransferase: DCS32_08285, metH (DCS32_08290).
L-Selenomethionine => Methaneselenol. L-Selenomethionine + H2O <=> Methaneselenol + Ammonia + 2-Oxobutanoate (R04770, EC 4.4.1.1, 4.4.1.11). Catalysed by cystathionine gamma-lyase: DCS32_05490; methionine-gamma-lyase: DCS32_11245.
L-Selenomethionine => Selenomethionyl-tRNA(Met). ATP + L-Selenomethionine + tRNA(Met) <=> AMP + Diphosphate + Selenomethionyl-tRNA(Met) (R04773, EC 6.1.1.10). Catalysed by methionyl-tRNA synthetase: DCS32_06940.
Selenite => Hydrogen selenide. Hydrogen selenide + 3 NADP+ + 3 H2O <=> Selenite + 3 NADPH + 5 H+ (R03596, EC 1.8.1.9). Catalysed by thioredoxin reductase (NADPH): DCS32_04555, trxB (DCS32_09805).
Methylselenic acid => Methaneselenol. 2 NADPH + 2 H+ + Methylselenic acid <=> 2 NADP+ + 2 H2O + Methaneselenol (R09372, EC 1.8.1.9). Catalysed by thioredoxin reductase (NADPH): DCS32_04555, trxB.

This pathway is Selenocompound metabolism - Dokdonia sp. Dokd-P16.
KEGG pathway dod00450
Class: Metabolism > Metabolism of other amino acids
